One subsystem of Path2Models BMID000000141117, a genome-scale metabolic model of Xanthomonas campestris pv. campestris (strain B100): 6 reactions and 17 genes.
The model assigns no subsystems; reactions are grouped by the KEGG pathway of their KEGG reaction, so a group may be only a fragment of its pathway. Arrows are two-way because the pipeline did not curate directions.

1. UDP-N-acetylmuramoyl-L-alanine:D-glutamate ligase(ADP-forming), EC 6.3.2.9
   H(+) + ADP + phosphate + UDP-N-acetylmuramoyl-L-alanyl-D-glutamate(4-) <-> UDP-N-acetylmuramoyl-L-alaninate(3-) + ATP + D-glutamate  (intracellular)
   Genes: xccb100_1423 or MetaCyc_GHW4_1449_MONOMER
   KEGG R02783

2. glutamate racemase, EC 5.1.1.3
   L-glutamate <-> D-glutamate  (intracellular)
   KEGG R00260

3. UDP-N-acetylmuramate:L-alanine ligase (ADP-forming), EC 6.3.2.8
   H(+) + UDP-N-acetylmuramoyl-L-alaninate(3-) + ADP + phosphate <-> ATP + L-alanine zwitterion + UDP-N-acetyl-alpha-D-muramate  (intracellular)
   Genes: xccb100_3630 or MetaCyc_GHW4_913_MONOMER or MetaCyc_GHW4_3713_MONOMER
   KEGG R03193

4. L-Glutamine amidohydrolase, EC 1.4.1.13, 1.4.7.1, 3.5.1.2, 3.5.1.38, 4.3.3.6, 6.3.5.4, 6.3.5.5
   H2O + L-glutamine zwitterion <-> NH4(+) + L-glutamate  (intracellular)
   Genes: xccb100_0205 or xccb100_1824 or xccb100_1826 or MetaCyc_GHW4_36_MONOMER or MetaCyc_GHW4_37_MONOMER or MetaCyc_GHW4_2174_MONOMER or MetaCyc_GHW4_2176_MONOMER or MetaCyc_GHW4_2927_MONOMER or MetaCyc_GHW4_2970_MONOMER
   KEGG R00256

5. L-glutamate:NAD+ oxidoreductase (deaminating), EC 1.4.1.2, 1.4.1.3, 1.4.1.4
   H2O + NAD(+) + L-glutamate <-> H(+) + NADH(2-) + NH4(+) + 2-oxoglutarate  (intracellular)
   Genes: xccb100_1807 or xccb100_0036 or xccb100_0037
   KEGG R00243

6. L-Glutamate:NADP+ oxidoreductase (deaminating), EC 1.4.1.13, 1.4.1.2, 1.4.1.3, 1.4.1.4
   H2O + NADP(+) + L-glutamate <-> H(+) + NH4(+) + 2-oxoglutarate + NADPH  (intracellular)
   Genes: xccb100_0036 or xccb100_0037 or xccb100_1807 or MetaCyc_GHW4_36_MONOMER or MetaCyc_GHW4_37_MONOMER
   KEGG R00248

Genes: xccb100_1807, xccb100_0036, xccb100_0037, xccb100_3630, MetaCyc_GHW4_913_MONOMER, MetaCyc_GHW4_3713_MONOMER, xccb100_1423, MetaCyc_GHW4_1449_MONOMER, xccb100_0205, xccb100_1824, xccb100_1826, MetaCyc_GHW4_36_MONOMER, MetaCyc_GHW4_37_MONOMER, MetaCyc_GHW4_2174_MONOMER, MetaCyc_GHW4_2176_MONOMER, MetaCyc_GHW4_2927_MONOMER, MetaCyc_GHW4_2970_MONOMER

Subsystem: D-Glutamine and D-glutamate metabolism